Exchange and demand reactions in an organism or community that the file does not name
Subsystem of bc1012 (lanl/metconsin), a genome-scale metabolic model of an organism or community that the file does not name. It holds 86 reactions.

Boundary reactions, cytosol, enters the system: Protein biosynthesis.

Boundary reactions, extracellular space, both ways: PAN; L-Proline; ddca; Fumarate; Enterobactin; Mg; L-Glutamate; CoA; O2; Spermidine; L-Leucine; TRHL; dATP; Formate; L-Valine; BIOT; H2O; L-Lysine; NADP; Cu2+; Ala-Ala; 5-Aminolevulinate; 1,2-Diacyl-sn-glycerol dioctadecanoyl; AMP; Folate; Riboflavin; L-Isoleucine; L-Threonine; Co2+; Nicotinamide ribonucleotide; L-Cysteine; Mn2+; Cl-; Cbl; Chorismate; L-Histidine; L-Aspartate; GTP; H+; Niacin; Oxidized glutathione; 4-Hydroxybenzoate; L-Phenylalanine; Acetate; TTP; UMP; BET; meso-2,6-Diaminopimelate; Thiamin; D-Arabinose; Zn2+; L-Alanine; Myristic acid; chromate; L-Glutamine; Glycine; Methanol; Putrescine; Succinate; D-Glucose; N-Acetyl-D-glucosamine; L-Malate; S-Adenosyl-L-methionine; fe3; Sulfate; K+; Fe-enterochlin; Deoxyguanosine; L-Tyrosine; Deoxycytidine; L-Asparagine; CO2; L-Tryptophan; L-Serine; Heme; Na+; L-Methionine; dGTP; CMP; Pyridoxal; Glycerol; Ca2+; L-Arginine; PPi.

Boundary reactions, cytosol, leaves the system: Biomass.